# Degradation of aromatic compounds - Nakaseomyces glabratus
KEGG pathway cgr01220
Organism: Nakaseomyces glabratus (Eukaryotes > Fungi > Ascomycetes > Saccharomycetes)
Derived from the reference map by orthology, which does not show that the pathway is active here.
Class: Pathway map

Reactions
6-Hydroxyhexanoic acid => Adipate semialdehyde. 6-Hydroxyhexanoic acid + NADP+ <=> Adipate semialdehyde + NADPH + H+ (R05231, EC 1.1.1.2). Catalysed by alcohol dehydrogenase (NADP+): ADH6 (2888763), GVI51_M14025 (2891617).
1-Hydroxymethylnaphthalene => 1-Naphthaldehyde. 1-Hydroxymethylnaphthalene + NAD+ <=> 1-Naphthaldehyde + NADH + H+ (R06917, EC 1.1.1.1). Catalysed by S-(hydroxymethyl)glutathione dehydrogenase / alcohol dehydrogenase: GVI51_L00891 (2890912); alcohol dehydrogenase, propanol-preferring: ADH1 (2889230), GVI51_J01353 (2889843).
(2-Naphthyl)methanol => 2-Naphthaldehyde. (2-Naphthyl)methanol + NAD+ <=> 2-Naphthaldehyde + NADH + H+ (R06927, EC 1.1.1.1). Catalysed by S-(hydroxymethyl)glutathione dehydrogenase / alcohol dehydrogenase: GVI51_L00891; alcohol dehydrogenase, propanol-preferring: ADH1, GVI51_J01353.
